Glycolysis / Gluconeogenesis in Listeria monocytogenes serotype 1/2a str. 10-0933
Subsystem of 1196169.3 (emmamglass/PATHGENN), a genome-scale metabolic model of Listeria monocytogenes serotype 1/2a str. 10-0933. It holds 31 reactions and 68 genes.
The model file names no subsystems; reactions are grouped by the subsystem or pathway that their identifiers have in BiGG, VMH, KEGG or MetaCyc, so a group may be only a fragment of its pathway.
The model names genes by KEGG entries, such as lmo:lmo1055. These are probably homologs, not this organism's own genes.

- Dihydrolipoamide-E + NAD <=> Enzyme N6-(lipoyl)lysine + NADH + H+ in the cytosol. Enzyme N6-(Dihydrolipoyl)Lysine:Nad+ Oxidoreductase; Dihydrolipoyl Dehydrogenase (EC 1.8.1.4), encoded by lmo:lmo1055 or lmt:LMRG_00821.
- ATP + CoA + Acetate => PPi + AMP + Acetyl-CoA + H+ in the cytosol. Acetyl-Coa Synthetase (EC 6.2.1.1), encoded by llm:llmg_0627 or lmn:LM5578_0140.
- 2 Oxidizedferredoxin + CoA + Pyruvate <=> 2 Reducedferredoxin + CO2 + Acetyl-CoA + H+ in the cytosol. pyruvate synthase (EC 1.2.7.-, 1.2.7.1), encoded by lms:LMLG_2489.
- Acetyl-CoA + Dihydrolipoamide <=> S-Acetyldihydrolipoamide + CoA in the cytosol. DIHYDLIPACETRANS-RXN (EC 2.3.1.12), encoded by lmn:LM5578_1137.
- Lipoamide + 2-Hydroxyethyl-ThPP <=> TPP + S-Acetyldihydrolipoamide in the cytosol. 2-(alpha-Hydroxyethyl)thiamine diphosphate:lipoamide (EC 1.2.4.1), encoded by lmo:lmo1053 or lmo:lmo1052.
- Pyruvate + TPP + H+ => CO2 + 2-Hydroxyethyl-ThPP in the cytosol. pyruvate dehydrogenase E1 component alpha subunit (EC 1.2.4.1, 2.2.1.6, 4.1.1.1), encoded by lmn:LM5578_2208 or lmo:lmo1985 or lmo:lmo1053 or lmo:lmo1984 or lmo:lmo1052.
- Glucose-1-phosphate <=> D-glucose-6-phosphate in the cytosol. Phosphoglucomutase (EC 5.4.2.2, 5.4.2.5), encoded by salx:SALLE_v1c03860 or lmn:LM5578_2670.
- D-glucose-6-phosphate <=> beta-D-Glucose 6-phosphate in the cytosol. Glucose-6-Phosphate Isomerase (EC 5.1.3.15, 5.3.1.9), encoded by erd:G7062_03030 or lmo:lmo2367.
- beta-D-Glucose 6-phosphate <=> D-fructose-6-phosphate in the cytosol. Glucose-6-Phosphate Isomerase (EC 5.3.1.9), encoded by erd:G7062_03030 or lmo:lmo2367.
- Salicin-6P + H2O <=> Saligenin + beta-D-Glucose 6-phosphate in the cytosol. Salicin 6-phosphate glucohydrolase (EC 3.2.1.86), encoded by lmo:lmo0739 or lmn:LM5578_0316 or lmo:lmo0574 or lmo:lmo2761 or lmo:lmo2771 or lmn:LM5578_0357 or lmos:LMOSLCC7179_0252 or sof:NCTC11214_02786 or lmn:LM5578_0998 or lmo:lmo0536 or lmn:LM5578_0549 or lmoe:BN418_0341 or lmo:lmo0018.
- Arbutin-6P + H2O <=> Quinol + beta-D-Glucose 6-phosphate in the cytosol. Arbutin 6-phosphate glucohydrolase (EC 3.2.1.86), encoded by lmo:lmo0739 or lmn:LM5578_0316 or lmo:lmo0574 or lmo:lmo2761 or lmo:lmo2771 or lmn:LM5578_0357 or lmos:LMOSLCC7179_0252 or sof:NCTC11214_02786 or lmn:LM5578_0998 or lmo:lmo0536 or lmn:LM5578_0549 or lmoe:BN418_0341 or lmo:lmo0018.
- ATP + beta-D-Glucose <=> ADP + H+ + beta-D-Glucose 6-phosphate in the cytosol. Glucokinase (EC 2.7.1.1, 2.7.1.2), encoded by lch:Lcho_3330 or fmo:C4N19_01680 or masw:AM586_23275 or bce:BC0441 or cbe:Cbei_4565 or lmot:LMOSLCC2540_0038 or rdp:RD2015_3675 or gym:GYMC10_4090 or bgl:bglu_1g08040 or myl:C3E77_01360 or lmo:lmo1339 or miu:ABE85_02535 or aqt:FN924_15425.
- L-Lactate + NAD <=> NADH + Pyruvate + H+ in the cytosol. (S)-Lactate:NAD+ oxidoreductase (EC 1.1.1.27), encoded by tvu:AB849_006125 or lmh:LMHCC_1035 or lmo:lmo0210 or lmn:LM5578_1814.
- ADP + Phosphoenolpyruvate + H+ <=> ATP + Pyruvate in the cytosol. ATP:pyruvate 2-O-phosphotransferase (EC 2.7.1.40), encoded by lmo:lmo1570.
- ATP + ALPHA-D-GLUCOSE <=> ADP + H+ + 6-O-phosphonato-alpha-D-glucopyranose in the cytosol. ATP:alpha-D-glucose 6-phosphotransferase (EC 2.7.1.1, 2.7.1.2), encoded by lch:Lcho_3330 or fmo:C4N19_01680 or masw:AM586_23275 or bce:BC0441 or cbe:Cbei_4565 or lmot:LMOSLCC2540_0038 or rdp:RD2015_3675 or gym:GYMC10_4090 or bgl:bglu_1g08040 or myl:C3E77_01360 or lmo:lmo1339 or miu:ABE85_02535 or aqt:FN924_15425.
- 6-O-phosphonato-alpha-D-glucopyranose <=> 6-O-phosphonato-beta-D-fructofuranose in the cytosol. RXN-6182 (EC 5.3.1.9), encoded by erd:G7062_03030 or lmo:lmo2367.
- H2O + 1,6-di-O-phosphonato-beta-D-fructofuranose <=> Phosphate + 6-O-phosphonato-beta-D-fructofuranose in the cytosol. D-fructose 1,6-diphosphatase (EC 3.1.3.11), encoded by lmoe:BN418_0981.
- ATP + 6-O-phosphonato-beta-D-fructofuranose <=> ADP + H+ + 1,6-di-O-phosphonato-beta-D-fructofuranose in the cytosol. 6-phosphofructokinase (EC 2.7.1.11), encoded by lmo:lmo1571.
- 1,6-di-O-phosphonato-beta-D-fructofuranose <=> Glycerone-phosphate + Glyceraldehyde3-phosphate in the cytosol. 1,6-Diphosphofructose aldolase (EC 4.1.2.13), encoded by lmo:lmo2133 or lmn:LM5578_0394 or lmo:lmo2134.
- Glyceraldehyde3-phosphate <=> Glycerone-phosphate in the cytosol. Triosephosphate Isomerase (EC 5.3.1.1), encoded by lmn:LM5578_0381 or lmn:LM5578_2652.
- NAD + Phosphate + Glyceraldehyde3-phosphate <=> 1,3-Bisphospho-D-glycerate + NADH + H+ in the cytosol. 3-phosphoglyceraldehyde dehydrogenase (EC 1.2.1.12, 1.2.1.59), encoded by xyk:GT347_12830 or lmo:lmo2459.
- 3-Phosphoglycerate + ATP <=> ADP + 1,3-Bisphospho-D-glycerate in the cytosol. 3-PGK (EC 2.7.2.3), encoded by lmoj:LM220_14097 or dsd:GD606_04755.
- Protein N-pros-phosphohistidine + ALPHA-D-GLUCOSE <=> Protein histidine + 6-O-phosphonato-alpha-D-glucopyranose in the cytosol. Protein-N(pai)-phosphohistidine:sugar N(pai)-phosphotransferase (EC 2.7.1.69), encoded by lmn:LM5578_1099.
- Salicin + Protein N-pros-phosphohistidine <=> Salicin-6P + Protein histidine in the cytosol. Protein-N(pai)-phosphohistidine:sugar N(pai)-phosphotransferase (EC 2.7.1.69), encoded by lmn:LM5578_1099.
- Ursin + Protein N-pros-phosphohistidine <=> Arbutin-6P + Protein histidine in the cytosol. Protein-N(pai)-phosphohistidine:sugar N(pai)-phosphotransferase (EC 2.7.1.69), encoded by lmn:LM5578_1099.
- Ethanol + NAD <=> NADH + H+ + Acetaldehyde in the cytosol. ALCOHOL-DEHYDROG-RXN (EC 1.1.1.1, 1.1.1.71), encoded by lmt:LMRG_01332 or btw:BF38_4662 or reh:H16_B1699.
- 3-Phosphoglycerate <=> 2-Phospho-D-glycerate in the cytosol. 2-Phospho-D-glycerate 2,3-phosphomutase (EC 5.4.2.1, 5.4.2.11, 5.4.2.12), encoded by strs:SSAL8618_05235 or lmn:LM5578_2408 or lmt:LMRG_01792.
- 2-Phospho-D-glycerate <=> H2O + Phosphoenolpyruvate in the cytosol. 14-3-2-protein (EC 4.2.1.11), encoded by lmo:lmo2455.
- Oxaloacetate + GTP <=> CO2 + GDP + Phosphoenolpyruvate in the cytosol. Gtp:Oxaloacetate Carboxy-Lyase (Adding Gtp;Phosphoenolpyruvate-Forming) (EC 4.1.1.32), encoded by tbm:BK010_04020.
- Oxaloacetate + ITP => CO2 + Phosphoenolpyruvate + IDP in the cytosol. Itp:Oxaloacetate Carboxy-Lyase (Adding Itp; Phosphoenolpyruvate-Forming) (EC 4.1.1.32), encoded by tbm:BK010_04020.
- D-Glucose <=> beta-D-Glucose in the cytosol. Aldose 1-epimerase (EC 5.1.3.3), encoded by lmod:LMON_2488 or synp:Syn7502_02178.

Genes: lmo:lmo1055, lmt:LMRG_00821, llm:llmg_0627, lmn:LM5578_0140, erd:G7062_03030, lmo:lmo2367, salx:SALLE_v1c03860, lmn:LM5578_2670, lmo:lmo2133, lmn:LM5578_0394, lmo:lmo2134, lms:LMLG_2489, lmo:lmo0739, lmn:LM5578_0316, lmo:lmo0574, lmo:lmo2761, lmo:lmo2771, lmn:LM5578_0357, lmos:LMOSLCC7179_0252, sof:NCTC11214_02786, lmn:LM5578_0998, lmo:lmo0536, lmn:LM5578_0549, lmoe:BN418_0341, lmo:lmo0018, tvu:AB849_006125, lmh:LMHCC_1035, lmo:lmo0210, lmn:LM5578_1814, lmn:LM5578_1137, lch:Lcho_3330, fmo:C4N19_01680, masw:AM586_23275, bce:BC0441, cbe:Cbei_4565, lmot:LMOSLCC2540_0038, rdp:RD2015_3675, gym:GYMC10_4090, bgl:bglu_1g08040, myl:C3E77_01360, lmo:lmo1339, miu:ABE85_02535, aqt:FN924_15425, xyk:GT347_12830, lmo:lmo2459, lmn:LM5578_2208, lmo:lmo1985, lmo:lmo1053, lmo:lmo1984, lmo:lmo1052, lmn:LM5578_0381, lmn:LM5578_2652, lmt:LMRG_01332, btw:BF38_4662, reh:H16_B1699, lmoe:BN418_0981, lmo:lmo2455, lmn:LM5578_1099, lmoj:LM220_14097, dsd:GD606_04755, strs:SSAL8618_05235, lmn:LM5578_2408, lmt:LMRG_01792, lmo:lmo1571, tbm:BK010_04020, lmod:LMON_2488, synp:Syn7502_02178, lmo:lmo1570